superpathway of chorismate metabolism in an organism or community that the file does not name
Subsystem of bin25.mdl (vicru93/Community-scale-metabolic-modelling-in-AD), a genome-scale metabolic model of an organism or community that the file does not name. It holds 3 reactions.
The model file names no subsystems; reactions are grouped by the subsystem or pathway that their identifiers have in BiGG, VMH, KEGG or MetaCyc, so a group may be only a fragment of its pathway.

1. 1,4-dihydroxy-2-naphthoate octaprenyltransferase (rxn08333_c0), EC 2.5.1.74
   1-4-Dihydroxy-2-naphthoate + Farnesylfarnesylgeraniol -> 2-Demethylmenaquinol 8 + CO2 + PPi  (cytosol)
   Rhea 30100; MetaNetX MNXR97408

2. 5-demethylubiquinone-8 methyltransferase (rxn08353_c0), EC 2.1.1.64
   2-Octaprenyl-3-methyl-5-hydroxy-6-methoxy-1,4-benzoquinol + S-Adenosyl-L-methionine -> S-Adenosyl-homocysteine + H+ + Ubiquinol-8  (cytosol)
   MetaNetX MNXR97527

3. 2-Octaprenyl-6-methoxy-benzoquinol methylase (rxn09039_c0), EC 2.1.1.201
   S-Adenosyl-L-methionine + 2-Octaprenyl-6-methoxy-1,4-benzoquinol -> S-Adenosyl-homocysteine + H+ + 2-Octaprenyl3-methyl-6-methoxy- 1,4-benzoquinol  (cytosol)
   MetaNetX MNXR115030